One subsystem of EMBL GEMs Clostridium phoceensis GD3, a genome-scale metabolic model of Clostridium phoceensis GD3: 10 reactions and 10 genes.
The model file names no subsystems; reactions are grouped by the subsystem or pathway that their identifiers have in BiGG, VMH, KEGG or MetaCyc, so a group may be only a fragment of its pathway.

1. Glucose 6-phosphate dehydrogenase, EC 1.1.1.49
   D-Glucose 6-phosphate + NADP+ <-> 6-phospho-D-glucono-1,5-lactone + H+ + NADPH  (cytosol)

2. 6-phosphogluconolactonase, EC 3.1.1.31
   6-phospho-D-glucono-1,5-lactone + H2O -> 6-Phospho-D-gluconate + H+  (cytosol)

3. 6-phosphogluconate dehydratase, EC 4.2.1.12
   6-Phospho-D-gluconate -> 2-Dehydro-3-deoxy-D-gluconate 6-phosphate + H2O  (cytosol)
   Genes: WP_050623303.1

4. 2-dehydro-3-deoxy-phosphogluconate aldolase, EC 4.1.2.55
   2-Dehydro-3-deoxy-D-gluconate 6-phosphate -> Glyceraldehyde 3-phosphate + Pyruvate  (cytosol)
   Genes: WP_082203524.1

5. Transketolase, EC 2.2.1.1
   Alpha-D-Ribose 5-phosphate + D-Xylulose 5-phosphate <-> Glyceraldehyde 3-phosphate + Sedoheptulose 7-phosphate  (cytosol)
   Genes: (WP_050622780.1 and WP_050622781.1) or (WP_050622781.1 and WP_050624483.1)

6. Transketolase, EC 2.2.1.1
   D-Erythrose 4-phosphate + D-Xylulose 5-phosphate <-> D-Fructose 6-phosphate + Glyceraldehyde 3-phosphate  (cytosol)
   Genes: (WP_050622780.1 and WP_050622781.1) or (WP_050622781.1 and WP_050624483.1)

7. Phosphofructokinase (s7p), EC 2.7.1.11
   ATP + Sedoheptulose 7-phosphate -> ADP + H+ + Sedoheptulose 1,7-bisphosphate  (cytosol)
   Genes: WP_050623657.1 or WP_050624814.1

8. Sedoheptulose-bisphosphatase, EC 3.1.3.37
   H2O + Sedoheptulose 1,7-bisphosphate -> Phosphate + Sedoheptulose 7-phosphate  (cytosol)

9. Glucose 6 phosphate isomerase, EC 5.3.1.9
   D-Glucose 6-phosphate <-> Beta D glucose 6 phosphate  (cytosol)
   Genes: WP_050623186.1

10. Ribose-5-phosphate isomerase, EC 5.3.1.6
   Alpha-D-Ribose 5-phosphate <-> D-Ribulose 5-phosphate  (cytosol)
   Genes: WP_050622873.1 or WP_050625365.1

Subsystem: Pentose phosphate pathway